One subsystem of reconC (gabrielatof/MCF7-Fn-MetabolicModel), a genome-scale metabolic model of Homo sapiens: 6 reactions and 5 genes.

1. arginase (m), EC 3.5.3.1
   H2O + L-argininium(1+) -> Urea + ornithine  (mitochondrion)
   Genes: ARG2 [HGNC:664]
   Evidence: PMID 9144563

2. ornithine transaminase reversible (m), EC 2.6.1.13
   2-oxoglutarate(2-) + ornithine <-> L-glutamate(1-) + L-glutamic 5-semialdehyde  (mitochondrion)
   Genes: OAT [HGNC:8091]
   Evidence: PMID 9514741
   Note: kh 1/7/03 SAB m

3. Urea transport via diffusion
   Urea [cytoplasm] <-> Urea [mitochondrion]
   Genes: AQP9 [HGNC:643]
   Evidence: PMID 12096044, 16126913, 9733774

4. Sarcosine dehydrogenase (m), EC 1.5.99.2
   FAD + sarcosine + (6S)-5,6,7,8-tetrahydrofolate(2-) -> FADH2(2-) + glycine + (6R)-5,10-methylenetetrahydrofolate(2-)  (mitochondrion)
   Genes: SARDH [HGNC:10536]
   Evidence: PMID 10444331
   Note: SAB EC # is questionable overall reaction is questionable

5. L-Glutamine:pyruvate aminotransferase Glutamate metabolism EC:2.6.1.15
   pyruvate + L-glutamine -> L-alanine + 2-oxoglutaramate  (cytoplasm)
   Evidence: PMID 12850267, 1296212, 3003500, 4762917, 4797019, 4822504, 5059882

6. 2-Oxoglutaramate amidohydrolase Glutamate metabolism EC:3.5.1.3
   H2O + 2-oxoglutaramate -> ammonium + 2-oxoglutarate(2-)  (cytoplasm)
   Genes: NIT2 [HGNC:29878]
   Evidence: PMID 3003502, 319948, 4436326, 5114531, 894284

Genes: ARG2, OAT, SARDH, NIT2, AQP9

Subsystem: Urea cycle